Cardiolipin Biosynthesis CL(14:0/a-21:0/23:0/24:0) (SMP0202912, PW204605)

Organism: Homo sapiens
Category: Metabolic

Description
Cardiolipin (CL) is an important component of the inner mitochondrial membrane where it constitutes about 20% of the total lipid composition. It is essential for the optimal function of numerous enzymes that are involved in mitochondrial energy metabolism (Wikipedia). Cardiolipin biosynthesis occurs mainly in the mitochondria, but there also exists an alternative synthesis route for CDP-diacylglycerol that takes place in the endoplasmic reticulum. This second route may supplement this pathway. All membrane-localized enzymes are coloured dark green in the image. First, dihydroxyacetone phosphate (or glycerone phosphate) from glycolysis is used by the cytosolic enzyme glycerol-3-phosphate dehydrogenase [NAD(+)] to synthesize sn-glycerol 3-phosphate. Second, the mitochondrial outer membrane enzyme glycerol-3-phosphate acyltransferase esterifies an acyl-group to the sn-1 position of sn-glycerol 3-phosphate to form 1-acyl-sn-glycerol 3-phosphate (lysophosphatidic acid or LPA). Third, the enzyme 1-acyl-sn-glycerol-3-phosphate acyltransferase converts LPA into phosphatidic acid (PA or 1,2-diacyl-sn-glycerol 3-phosphate) by esterifying an acyl-group to the sn-2 position of the glycerol backbone. PA is then transferred to the inner mitochondrial membrane to continue cardiolipin synthesis. Fourth, magnesium-dependent phosphatidate cytidylyltransferase catalyzes the conversion of PA into CDP-diacylglycerol. Fifth, CDP-diacylglycerol--glycerol-3-phosphate 3-phosphatidyltransferase synthesizes phosphatidylglycerophosphate (PGP). Sixth, phosphatidylglycerophosphatase and protein-tyrosine phosphatase dephosphorylates PGP to form phosphatidylglycerol (PG). Last, cardiolipin synthase catalyzes the synthesis of cardiolipin by transferring a phosphatidyl group from a second CDP-diacylglycerol to PG. It requires a divalent metal cation cofactor.

References
PMID 16678169, PMID 21173190, PMID 22409430, PMID 18238778, PMID 16460752, PMID 24549054, PMID 7772607, PMID 14702039, PMID 17974005